A KEGG organism pathway
Organism: Mycolicibacterium smegmatis MC2 155 (Prokaryotes > Bacteria > Actinomycetota > Mycolicibacterium) (part 1 of 3)
The steps and any description are KEGG's general ones. This genome's genes are matched to them by orthology.

[Reaction sequence 1]
(1) beta-D-Glucose 6-phosphate <=> D-Glucono-1,5-lactone 6-phosphate. beta-D-Glucose 6-phosphate + NADP+ <=> D-Glucono-1,5-lactone 6-phosphate + NADPH + H+ (R02736, EC 1.1.1.363, 1.1.1.49). Catalysed by glucose-6-phosphate 1-dehydrogenase: LJ00_01575, LJ00_15425. Alternatively: beta-D-Glucose 6-phosphate + NAD+ <=> D-Glucono-1,5-lactone 6-phosphate + NADH + H+ (R10907, EC 1.1.1.363). Catalysed by glucose-6-phosphate 1-dehydrogenase: LJ00_01575, LJ00_15425.
(2) D-Glucono-1,5-lactone 6-phosphate <=> 6-Phospho-D-gluconate. D-Glucono-1,5-lactone 6-phosphate + H2O <=> 6-Phospho-D-gluconate (R02035, EC 3.1.1.31). Catalysed by 6-phosphogluconolactonase: LJ00_15415.
(3) 6-Phospho-D-gluconate <=> D-Ribulose 5-phosphate. 6-Phospho-D-gluconate + NADP+ <=> D-Ribulose 5-phosphate + CO2 + NADPH + H+ (R01528, EC 1.1.1.44). Catalysed by 6-phosphogluconate dehydrogenase: LJ00_00010, LJ00_18060. Alternatively: 6-Phospho-D-gluconate + NAD+ <=> D-Ribulose 5-phosphate + CO2 + NADH + H+ (R10221, EC 1.1.1.343). Catalysed by 6-phosphogluconate dehydrogenase: LJ00_00010, LJ00_18060.
(4) D-Ribulose 5-phosphate <=> D-Xylulose 5-phosphate (R01529, EC 5.1.3.1). Catalysed by ribulose-phosphate 3-epimerase: LJ00_15255.
(5) From the product of step 3: D-Ribulose 5-phosphate <=> D-Ribose 5-phosphate. D-Ribose 5-phosphate <=> D-Ribulose 5-phosphate (R01056, EC 5.3.1.6). Catalysed by ribose 5-phosphate isomerase B: LJ00_16265, LJ00_23160, LJ00_33535.
(6) D-Ribose 5-phosphate + D-Xylulose 5-phosphate <=> Sedoheptulose 7-phosphate + D-Glyceraldehyde 3-phosphate. Sedoheptulose 7-phosphate + D-Glyceraldehyde 3-phosphate <=> D-Ribose 5-phosphate + D-Xylulose 5-phosphate (R01641, EC 2.2.1.1). Catalysed by transketolase: LJ00_10780, LJ00_10785, LJ00_15435, LJ00_21960.
(7) Sedoheptulose 7-phosphate + D-Glyceraldehyde 3-phosphate <=> D-Erythrose 4-phosphate + D-Fructose 6-phosphate (R08575, EC 2.2.1.2). Catalysed by transaldolase: LJ00_15430, LJ00_21855.
(8) D-Erythrose 4-phosphate + D-Xylulose 5-phosphate <=> D-Fructose 6-phosphate + D-Glyceraldehyde 3-phosphate. D-Fructose 6-phosphate + D-Glyceraldehyde 3-phosphate <=> D-Erythrose 4-phosphate + D-Xylulose 5-phosphate (R01067, EC 2.2.1.1). Catalysed by transketolase: LJ00_10780, LJ00_10785, LJ00_15435, LJ00_21960.
(9) D-Fructose 6-phosphate <=> alpha-D-Glucose 6-phosphate. alpha-D-Glucose 6-phosphate <=> D-Fructose 6-phosphate (R13199, EC 5.3.1.9). Catalysed by glucose-6-phosphate isomerase: LJ00_27385.
(10) alpha-D-Glucose 6-phosphate <=> beta-D-Glucose 6-phosphate (R02739, EC 5.3.1.9). Catalysed by glucose-6-phosphate isomerase: LJ00_27385.

[Reaction sequence 2 (genes listed for only part of it)]
(1) trans-Cinnamate <=> cis-3-(3-Carboxyethenyl)-3,5-cyclohexadiene-1,2-diol. trans-Cinnamate + Oxygen + NADH + H+ <=> cis-3-(3-Carboxyethenyl)-3,5-cyclohexadiene-1,2-diol + NAD+ (R06783, EC 1.14.12.19). Catalysed by 3-phenylpropionate/trans-cinnamate dioxygenase ferredoxin reductase component: LJ00_07295, LJ00_17885; 3-phenylpropionate/trans-cinnamate dioxygenase ferredoxin component: LJ00_07305.
(2) cis-3-(3-Carboxyethenyl)-3,5-cyclohexadiene-1,2-diol <=> trans-2,3-Dihydroxycinnamate. Reaction R06785. No gene is listed for this step.
(3) From the substrate of step 1: trans-Cinnamate => trans-3-Hydroxycinnamate. Reaction R06781. No gene is listed for this step.
(4) trans-3-Hydroxycinnamate <=> trans-2,3-Dihydroxycinnamate. trans-3-Hydroxycinnamate + Oxygen + NADH + H+ <=> trans-2,3-Dihydroxycinnamate + H2O + NAD+ (R06787, EC 1.14.13.127). Catalysed by 3-(3-hydroxy-phenyl)propionate hydroxylase: LJ00_24065.
(5) trans-2,3-Dihydroxycinnamate <=> 2-Hydroxy-6-ketononatrienedioate. trans-2,3-Dihydroxycinnamate + Oxygen <=> 2-Hydroxy-6-ketononatrienedioate (R06788, EC 1.13.11.16). Catalysed by 2,3-dihydroxyphenylpropionate 1,2-dioxygenase: mhpB (LJ00_24060).
(6) 2-Hydroxy-6-ketononatrienedioate <=> 2-Hydroxy-2,4-pentadienoate. 2-Hydroxy-6-ketononatrienedioate + H2O <=> 2-Hydroxy-2,4-pentadienoate + Fumarate (R06789, EC 3.7.1.14). Catalysed by 2-hydroxy-6-oxonona-2,4-dienedioate hydrolase: LJ00_24070.
(7) 2-Hydroxy-2,4-pentadienoate <=> 4-Hydroxy-2-oxopentanoate. 2-Hydroxy-2,4-pentadienoate + H2O <=> 4-Hydroxy-2-oxopentanoate (R02601, EC 4.2.1.80). Catalysed by 2-keto-4-pentenoate hydratase: LJ00_29370.
(8) 4-Hydroxy-2-oxopentanoate <=> Acetaldehyde. Acetaldehyde + Pyruvate <=> 4-Hydroxy-2-oxopentanoate (R00750, EC 4.1.3.39). Catalysed by 4-hydroxy 2-oxovalerate aldolase: LJ00_20580, LJ00_29360.
(9) Acetaldehyde <=> Acetyl-CoA. Acetaldehyde + CoA + NAD+ <=> Acetyl-CoA + NADH + H+ (R00228, EC 1.2.1.10). Catalysed by acetaldehyde dehydrogenase / alcohol dehydrogenase: LJ00_01385; acetaldehyde dehydrogenase: LJ00_20575, LJ00_29365.

[Reaction sequence 3]
(1) L-Aspartate <=> 4-Phospho-L-aspartate. ATP + L-Aspartate <=> ADP + 4-Phospho-L-aspartate (R00480, EC 2.7.2.4). Catalysed by aspartate kinase: LJ00_30940.
(2) 4-Phospho-L-aspartate <=> L-Aspartate 4-semialdehyde. L-Aspartate 4-semialdehyde + Orthophosphate + NADP+ <=> 4-Phospho-L-aspartate + NADPH + H+ (R02291, EC 1.2.1.11). Catalysed by aspartate-semialdehyde dehydrogenase: LJ00_30935.
(3) L-Aspartate 4-semialdehyde <=> L-2,4-Diaminobutanoate. L-Glutamate + L-Aspartate 4-semialdehyde <=> 2-Oxoglutarate + L-2,4-Diaminobutanoate (R06977, EC 2.6.1.76). Catalysed by diaminobutyrate-2-oxoglutarate transaminase: LJ00_19375.
(4) L-2,4-Diaminobutanoate <=> N(gamma)-Acetyldiaminobutyrate. L-2,4-Diaminobutanoate + Acetyl-CoA <=> N(gamma)-Acetyldiaminobutyrate + CoA (R06978, EC 2.3.1.178). Catalysed by L-2,4-diaminobutyric acid acetyltransferase: LJ00_19380.
(5) N(gamma)-Acetyldiaminobutyrate <=> Ectoine. N(gamma)-Acetyldiaminobutyrate <=> H2O + Ectoine (R06979, EC 4.2.1.108). Catalysed by L-ectoine synthase: ectC (LJ00_19370).

[Reaction sequence 4]
(1) Sulfate <=> Adenylyl sulfate. ATP + Sulfate <=> Diphosphate + Adenylyl sulfate (R00529, EC 2.7.7.4). Catalysed by bifunctional enzyme CysN/CysC: LJ00_24620; sulfate adenylyltransferase subunit 2: LJ00_24625.
(2) Adenylyl sulfate <=> 3'-Phosphoadenylyl sulfate. ATP + Adenylyl sulfate <=> ADP + 3'-Phosphoadenylyl sulfate (R00509, EC 2.7.1.25). Catalysed by bifunctional enzyme CysN/CysC: LJ00_24620.
(3) 3'-Phosphoadenylyl sulfate <=> Sulfite. Thioredoxin + 3'-Phosphoadenylyl sulfate <=> Thioredoxin disulfide + Sulfite + Adenosine 3',5'-bisphosphate (R02021, EC 1.8.4.8). Catalysed by phosphoadenosine phosphosulfate reductase: LJ00_22400.
(4) Sulfite <=> Hydrogen sulfide. Hydrogen sulfide + 3 NADP+ + 3 H2O <=> Sulfite + 3 NADPH + 3 H+ (R00858, EC 1.8.1.2). Catalysed by sulfite reductase (NADPH) flavoprotein alpha-component: LJ00_20855. Alternatively: Hydrogen sulfide + 6 Oxidized ferredoxin + 3 H2O <=> Sulfite + 6 Reduced ferredoxin + 6 H+ (R00859, EC 1.8.7.1). Catalysed by sulfite reductase (ferredoxin): LJ00_22395.

[Reaction sequence 5 (genes listed for only part of it)]
(1) Oxaloacetate + Propanoyl-CoA <=> 2-Methylcitrate. 2-Methylcitrate + CoA <=> Propanoyl-CoA + Oxaloacetate + H2O (R00931, EC 2.3.3.5). Catalysed by 2-methylcitrate synthase: LJ00_32850.
(2) 2-Methylcitrate <=> 2-Methyl-trans-aconitate. Reaction R11263. No gene is listed for this step.
(3) 2-Methyl-trans-aconitate <=> (Z)-But-2-ene-1,2,3-tricarboxylate. Reaction R11264. No gene is listed for this step.
- Alternative to steps 2-3: 2-Methylcitrate <=> (Z)-But-2-ene-1,2,3-tricarboxylate. 2-Methylcitrate <=> (Z)-But-2-ene-1,2,3-tricarboxylate + H2O (R04424, EC 4.2.1.79). Catalysed by 2-methylcitrate dehydratase: LJ00_32840.
(4) (Z)-But-2-ene-1,2,3-tricarboxylate <=> (2S,3R)-3-Hydroxybutane-1,2,3-tricarboxylate. (2S,3R)-3-Hydroxybutane-1,2,3-tricarboxylate <=> (Z)-But-2-ene-1,2,3-tricarboxylate + H2O (R04425, EC 4.2.1.99). Catalysed by aconitate hydratase A / 2-methylisocitrate dehydratase: LJ00_05535, acnA (LJ00_15630).
(5) (2S,3R)-3-Hydroxybutane-1,2,3-tricarboxylate <=> Succinate. (2S,3R)-3-Hydroxybutane-1,2,3-tricarboxylate <=> Pyruvate + Succinate (R00409, EC 4.1.3.30). Catalysed by isocitrate/methylisocitrate lyase: LJ00_04525, LJ00_18415; methylisocitrate lyase: LJ00_32845.
(6) Succinate <=> Fumarate. Quinone + Succinate <=> Hydroquinone + Fumarate (R02164, EC 1.3.5.1). Catalysed by succinate dehydrogenase flavoprotein subunit: sdhA (LJ00_02080), LJ00_08345, LJ00_08455; succinate dehydrogenase iron-sulfur subunit: LJ00_02075, LJ00_08340; succinate dehydrogenase cytochrome b subunit: LJ00_08355; succinate dehydrogenase membrane anchor subunit: LJ00_08350.
(7) Fumarate <=> (S)-Malate. (S)-Malate <=> Fumarate + H2O (R01082, EC 4.2.1.2). Catalysed by fumarate hydratase, class I: LJ00_14855; fumarate hydratase, class II: aspA (LJ00_25915).
(8) (S)-Malate <=> Oxaloacetate. (S)-Malate + Quinone <=> Oxaloacetate + Hydroquinone (R00361, EC 1.1.5.4). Catalysed by malate dehydrogenase (quinone): LJ00_13005.

[Reaction sequence 6]
(1) beta-D-Glucose 6-phosphate <=> D-Glucono-1,5-lactone 6-phosphate. Reaction R02736 (LJ00_01575, LJ00_15425), as in step 1 of reaction sequence 1.
(2) D-Glucono-1,5-lactone 6-phosphate <=> 6-Phospho-D-gluconate. Reaction R02035 (LJ00_15415), as in step 2 of reaction sequence 1.
(3) 6-Phospho-D-gluconate <=> 2-Dehydro-3-deoxy-6-phospho-D-gluconate. 6-Phospho-D-gluconate <=> 2-Dehydro-3-deoxy-6-phospho-D-gluconate + H2O (R02036, EC 4.2.1.12). Catalysed by phosphogluconate dehydratase: LJ00_01570.
(4) 2-Dehydro-3-deoxy-6-phospho-D-gluconate <=> D-Glyceraldehyde 3-phosphate + Pyruvate (R05605, EC 4.1.2.14). Catalysed by 2-dehydro-3-deoxyphosphogluconate aldolase / (4S)-4-hydroxy-2-oxoglutarate aldolase: LJ00_01565, LJ00_18820.

[Reaction sequence 7]
(1) Nitrate <=> Nitrite. Nitrite + Acceptor + H2O <=> Nitrate + Reduced acceptor (R00798, EC 1.7.99.-). Catalysed by nitrate reductase / nitrite oxidoreductase, alpha subunit: LJ00_25425; nitrate reductase / nitrite oxidoreductase, beta subunit: narY (LJ00_25420); nitrate reductase gamma subunit: LJ00_25410. Alternatively: Nitrate + Hydroquinone <=> Nitrite + Quinone + H2O (R09497, EC 1.7.5.1). Catalysed by nitrate reductase / nitrite oxidoreductase, alpha subunit: LJ00_25425; nitrate reductase / nitrite oxidoreductase, beta subunit: narY; nitrate reductase gamma subunit: LJ00_25410.
(2) Nitrite <=> Ammonia. Ammonia + 3 NAD+ + 2 H2O <=> Nitrite + 3 NADH + 3 H+ (R00787, EC 1.7.1.15). Catalysed by nitrite reductase (NADH) large subunit: LJ00_02120; nitrite reductase (NADH) small subunit: LJ00_02125.

[Reaction sequence 8]
(1) Acetyl-CoA <=> Acetyl phosphate. Acetyl-CoA + Orthophosphate <=> CoA + Acetyl phosphate (R00230, EC 2.3.1.8). Catalysed by phosphate acetyltransferase: LJ00_03890.
(2) Acetyl phosphate <=> Acetate. ATP + Acetate <=> ADP + Acetyl phosphate (R00315, EC 2.7.2.1). Catalysed by acetate kinase: LJ00_03895.

[Reaction sequence 9 (genes listed for only part of it)]
(1) CO2 + D-Ribulose 1,5-bisphosphate <=> 3-Phospho-D-glycerate. Reaction R00024. No gene is listed for this step.
(2) 3-Phospho-D-glycerate <=> 3-Phospho-D-glyceroyl phosphate. ATP + 3-Phospho-D-glycerate <=> ADP + 3-Phospho-D-glyceroyl phosphate (R01512, EC 2.7.2.3). Catalysed by phosphoglycerate kinase: pgk (LJ00_15350).
(3) 3-Phospho-D-glyceroyl phosphate <=> D-Glyceraldehyde 3-phosphate. D-Glyceraldehyde 3-phosphate + Orthophosphate + NAD+ <=> 3-Phospho-D-glyceroyl phosphate + NADH + H+ (R01061, EC 1.2.1.12). Catalysed by glyceraldehyde 3-phosphate dehydrogenase (phosphorylating): LJ00_15345.
(4) D-Glyceraldehyde 3-phosphate <=> Glycerone phosphate (R01015, EC 5.3.1.1). Catalysed by triosephosphate isomerase (TIM): LJ00_15355.
(5) D-Glyceraldehyde 3-phosphate + Glycerone phosphate <=> D-Fructose 1,6-bisphosphate. D-Fructose 1,6-bisphosphate <=> Glycerone phosphate + D-Glyceraldehyde 3-phosphate (R01068, EC 4.1.2.13). Catalysed by fructose-bisphosphate aldolase, class I: LJ00_17450; fructose-bisphosphate aldolase, class II: LJ00_03735, LJ00_06855.
(6) D-Fructose 1,6-bisphosphate <=> D-Fructose 6-phosphate. D-Fructose 1,6-bisphosphate + H2O <=> D-Fructose 6-phosphate + Orthophosphate (R00762, EC 3.1.3.11). Catalysed by fructose-1,6-bisphosphatase II: LJ00_25910; fructose-bisphosphatase: LJ00_09615.
(7) D-Fructose 6-phosphate + D-Glyceraldehyde 3-phosphate <=> D-Erythrose 4-phosphate + D-Xylulose 5-phosphate. Reaction R01067 (LJ00_10780, LJ00_10785, LJ00_15435, LJ00_21960), as in step 8 of reaction sequence 1.
(8) D-Erythrose 4-phosphate + Glycerone phosphate <=> Sedoheptulose 1,7-bisphosphate. Sedoheptulose 1,7-bisphosphate <=> Glycerone phosphate + D-Erythrose 4-phosphate (R01829, EC 4.1.2.13). Catalysed by fructose-bisphosphate aldolase, class I: LJ00_17450; fructose-bisphosphate aldolase, class II: LJ00_03735, LJ00_06855.
(9) From the product of step 7: D-Erythrose 4-phosphate + D-Fructose 6-phosphate <=> Sedoheptulose 7-phosphate + D-Glyceraldehyde 3-phosphate. Reaction R08575 (LJ00_15430, LJ00_21855), as in step 7 of reaction sequence 1.
(10) From the product of step 8: Sedoheptulose 1,7-bisphosphate <=> Sedoheptulose 7-phosphate. Reaction R01845. No gene is listed for this step.
(11) Sedoheptulose 7-phosphate + D-Glyceraldehyde 3-phosphate <=> D-Ribose 5-phosphate + D-Xylulose 5-phosphate. Reaction R01641 (LJ00_10780, LJ00_10785, LJ00_15435, LJ00_21960), as in step 6 of reaction sequence 1.
(12) D-Ribose 5-phosphate <=> D-Ribulose 5-phosphate. Reaction R01056 (LJ00_16265, LJ00_23160, LJ00_33535), as in step 5 of reaction sequence 1.
(13) From the product of step 11: D-Xylulose 5-phosphate <=> D-Ribulose 5-phosphate. Reaction R01529 (LJ00_15255), as in step 4 of reaction sequence 1.
(14) D-Ribulose 5-phosphate <=> D-Ribulose 1,5-bisphosphate. Reaction R01523. No gene is listed for this step.

[Reaction sequence 10 (genes listed for only part of it)]
(1) Acetyl-CoA <=> Pyruvate. 2 Reduced ferredoxin + Acetyl-CoA + CO2 + 2 H+ <=> 2 Oxidized ferredoxin + Pyruvate + CoA (R01196, EC 1.2.7.11). Catalysed by 2-oxoglutarate/2-oxoacid ferredoxin oxidoreductase subunit alpha: LJ00_22980; 2-oxoglutarate/2-oxoacid ferredoxin oxidoreductase subunit beta: LJ00_22975.
(2) Pyruvate <=> Phosphoenolpyruvate. Reaction R00199 or R00206. No gene is listed for this step.
(3) Phosphoenolpyruvate <=> Oxaloacetate. Orthophosphate + Oxaloacetate <=> H2O + Phosphoenolpyruvate + CO2 (R00345, EC 4.1.1.31). Catalysed by phosphoenolpyruvate carboxylase: LJ00_15405.
- Alternative to steps 2-3: Pyruvate <=> Oxaloacetate. ATP + Pyruvate + HCO3- <=> ADP + Orthophosphate + Oxaloacetate (R00344, EC 6.4.1.1). Catalysed by pyruvate carboxylase: LJ00_11995, LJ00_32855.
(4) Oxaloacetate <=> (S)-Malate. Reaction R00342. No gene is listed for this step.
(5) (S)-Malate <=> Fumarate. Reaction R01082 (LJ00_14855, aspA), as in step 7 of reaction sequence 5.
(6) Fumarate <=> Succinate. Reaction R02164 (sdhA, LJ00_08345, LJ00_08455, LJ00_02075, LJ00_08340, LJ00_08355, LJ00_08350), as in step 6 of reaction sequence 5.
(7) Succinate <=> Succinyl-CoA. ATP + Succinate + CoA <=> ADP + Orthophosphate + Succinyl-CoA (R00405, EC 6.2.1.5). Catalysed by succinyl-CoA synthetase alpha subunit: LJ00_27310; succinyl-CoA synthetase beta subunit: LJ00_27315.
(8) Succinyl-CoA <=> 2-Oxoglutarate. 2 Reduced ferredoxin + Succinyl-CoA + CO2 + 2 H+ <=> 2 Oxidized ferredoxin + 2-Oxoglutarate + CoA (R01197, EC 1.2.7.11, 1.2.7.3). Catalysed by 2-oxoglutarate/2-oxoacid ferredoxin oxidoreductase subunit alpha: LJ00_22980; 2-oxoglutarate/2-oxoacid ferredoxin oxidoreductase subunit beta: LJ00_22975.
(9) 2-Oxoglutarate <=> Isocitrate. Isocitrate + NADP+ <=> 2-Oxoglutarate + CO2 + NADPH + H+ (R00267, EC 1.1.1.42). Catalysed by isocitrate dehydrogenase: LJ00_08265.
(10) Isocitrate <=> cis-Aconitate. Isocitrate <=> cis-Aconitate + H2O (R01900, EC 4.2.1.3). Catalysed by aconitate hydratase A / 2-methylisocitrate dehydratase: LJ00_05535, acnA.
(11) cis-Aconitate <=> Citrate. Citrate <=> cis-Aconitate + H2O (R01325, EC 4.2.1.3). Catalysed by aconitate hydratase A / 2-methylisocitrate dehydratase: LJ00_05535, acnA.
(12) Citrate <=> (3S)-Citryl-CoA. Reaction R01322. No gene is listed for this step.
(13) (3S)-Citryl-CoA <=> Oxaloacetate + Acetyl-CoA. Reaction R00354. No gene is listed for this step.

[Reaction sequence 11]
(1) 5-Amino-6-(1-D-ribitylamino)uracil <=> 5-Amino-5-(4-hydroxybenzyl)-6-(D-ribitylimino)-5,6-dihydrouracil. 5-Amino-6-(1-D-ribitylamino)uracil + L-Tyrosine + S-Adenosyl-L-methionine <=> 5-Amino-5-(4-hydroxybenzyl)-6-(D-ribitylimino)-5,6-dihydrouracil + Iminoglycine + L-Methionine + 5'-Deoxyadenosine (R12161, EC 2.5.1.147). Catalysed by FO synthase: fbiC (LJ00_25350).
(2) 5-Amino-5-(4-hydroxybenzyl)-6-(D-ribitylimino)-5,6-dihydrouracil <=> 7,8-Didemethyl-8-hydroxy-5-deazariboflavin. 5-Amino-5-(4-hydroxybenzyl)-6-(D-ribitylimino)-5,6-dihydrouracil + S-Adenosyl-L-methionine <=> 7,8-Didemethyl-8-hydroxy-5-deazariboflavin + Ammonia + L-Methionine + 5'-Deoxyadenosine (R12162, EC 4.3.1.32). Catalysed by FO synthase: fbiC.
(3) New starting compound: (2S)-2-Phospholactate <=> (2S)-Lactyl-2-diphospho-5'-guanosine. (2S)-2-Phospholactate + GTP <=> (2S)-Lactyl-2-diphospho-5'-guanosine + Diphosphate (R09397, EC 2.7.7.68). Catalysed by 2-phospho-L-lactate/phosphoenolpyruvate guanylyltransferase: LJ00_11895.
(4) (2S)-Lactyl-2-diphospho-5'-guanosine + 7,8-Didemethyl-8-hydroxy-5-deazariboflavin <=> Coenzyme F420-0. 7,8-Didemethyl-8-hydroxy-5-deazariboflavin + (2S)-Lactyl-2-diphospho-5'-guanosine <=> Coenzyme F420-0 + GMP (R09398, EC 2.7.8.28). Catalysed by LPPG:FO 2-phospho-L-lactate transferase: LJ00_09125.
(5) Coenzyme F420-0 <=> Coenzyme F420-1. Coenzyme F420-0 + GTP + L-Glutamate <=> Coenzyme F420-1 + GDP + Orthophosphate (R09399, EC 6.3.2.31). Catalysed by dehydro coenzyme F420 reductase / coenzyme F420-0:L-glutamate ligase / coenzyme F420-1:gamma-L-glutamate ligase: LJ00_09120.
(6) Coenzyme F420-1 <=> Coenzyme F420. Coenzyme F420-1 + GTP + L-Glutamate <=> Coenzyme F420 + GDP + Orthophosphate (R09400, EC 6.3.2.34). Catalysed by dehydro coenzyme F420 reductase / coenzyme F420-0:L-glutamate ligase / coenzyme F420-1:gamma-L-glutamate ligase: LJ00_09120.

[Reaction sequence 12 (genes listed for only part of it)]
(1) p-Xylene <=> 4-Methylbenzyl alcohol. Reaction R05288. No gene is listed for this step.
(2) 4-Methylbenzyl alcohol <=> p-Tolualdehyde. 4-Methylbenzyl alcohol + NAD+ <=> p-Tolualdehyde + NADH + H+ (R05282, EC 1.1.1.90). Catalysed by aryl-alcohol dehydrogenase: LJ00_10140, LJ00_20050.
(3) p-Tolualdehyde <=> Toluate. p-Tolualdehyde + NADP+ + H2O <=> Toluate + NADPH + H+ (R05289, EC 1.2.1.28). Catalysed by benzaldehyde dehydrogenase (NAD): LJ00_20650.
(4) New starting compound: o-Xylene <=> 2-Methylbenzyl alcohol. Reaction R05442. No gene is listed for this step.
(5) 2-Methylbenzyl alcohol <=> 2-Methylbenzaldehyde. 2-Methylbenzyl alcohol + NAD+ <=> 2-Methylbenzaldehyde + NADH + H+ (R05348, EC 1.1.1.90). Catalysed by aryl-alcohol dehydrogenase: LJ00_10140, LJ00_20050.
(6) 2-Methylbenzaldehyde <=> o-Toluate. 2-Methylbenzaldehyde + NADP+ + H2O <=> o-Toluate + NADPH + H+ (R05663, EC 1.2.1.28). Catalysed by benzaldehyde dehydrogenase (NAD): LJ00_20650.
(7) New starting compound: m-Xylene <=> 3-Methylbenzyl alcohol. Reaction R05443. No gene is listed for this step.
(8) 3-Methylbenzyl alcohol <=> 3-Methylbenzaldehyde. 3-Methylbenzyl alcohol + NAD+ <=> 3-Methylbenzaldehyde + NADH + H+ (R05347, EC 1.1.1.90). Catalysed by aryl-alcohol dehydrogenase: LJ00_10140, LJ00_20050.
(9) 3-Methylbenzaldehyde <=> m-Methylbenzoate. 3-Methylbenzaldehyde + NADP+ + H2O <=> m-Methylbenzoate + NADPH + H+ (R05664, EC 1.2.1.28). Catalysed by benzaldehyde dehydrogenase (NAD): LJ00_20650.

[Reaction sequence 13 (genes listed for only part of it)]
(1) Benzoate <=> (1R,6S)-1,6-Dihydroxycyclohexa-2,4-diene-1-carboxylate. Benzoate + NADH + H+ + Oxygen <=> (1R,6S)-1,6-Dihydroxycyclohexa-2,4-diene-1-carboxylate + NAD+ (R05621, EC 1.14.12.10). Catalysed by benzoate/toluate 1,2-dioxygenase subunit alpha: LJ00_09525; benzoate/toluate 1,2-dioxygenase subunit beta: LJ00_09520; benzoate/toluate 1,2-dioxygenase reductase component: LJ00_09515.
(2) (1R,6S)-1,6-Dihydroxycyclohexa-2,4-diene-1-carboxylate <=> Catechol. Reaction R00813. No gene is listed for this step.
(3) New starting compound: Toluate <=> cis-1,2-Dihydroxy-4-methylcyclohexa-3,5-diene-1-carboxylate. Toluate + Oxygen + NADH + H+ <=> cis-1,2-Dihydroxy-4-methylcyclohexa-3,5-diene-1-carboxylate + NAD+ (R05290, EC 1.14.12.-). Catalysed by benzoate/toluate 1,2-dioxygenase subunit alpha: LJ00_09525; benzoate/toluate 1,2-dioxygenase subunit beta: LJ00_09520; benzoate/toluate 1,2-dioxygenase reductase component: LJ00_09515.
(4) cis-1,2-Dihydroxy-4-methylcyclohexa-3,5-diene-1-carboxylate <=> 4-Methylcatechol. Reaction R05292. No gene is listed for this step.
(5) New starting compound: o-Toluate <=> 1,2-Dihydroxy-6-methylcyclohexa-3,5-dienecarboxylate. o-Toluate + Oxygen + NADH + H+ <=> 1,2-Dihydroxy-6-methylcyclohexa-3,5-dienecarboxylate + NAD+ (R05428, EC 1.14.12.-). Catalysed by benzoate/toluate 1,2-dioxygenase subunit alpha: LJ00_09525; benzoate/toluate 1,2-dioxygenase subunit beta: LJ00_09520; benzoate/toluate 1,2-dioxygenase reductase component: LJ00_09515.
(6) 1,2-Dihydroxy-6-methylcyclohexa-3,5-dienecarboxylate <=> 2,3-Dihydroxytoluene. Reaction R05314. No gene is listed for this step.
(7) New starting compound: m-Methylbenzoate <=> 1,6-Dihydroxy-5-methylcyclohexa-2,4-dienecarboxylate. m-Methylbenzoate + NADH + Oxygen + H+ <=> 1,6-Dihydroxy-5-methylcyclohexa-2,4-dienecarboxylate + NAD+ (R05665, EC 1.14.12.-). Catalysed by benzoate/toluate 1,2-dioxygenase subunit alpha: LJ00_09525; benzoate/toluate 1,2-dioxygenase subunit beta: LJ00_09520; benzoate/toluate 1,2-dioxygenase reductase component: LJ00_09515.
(8) 1,6-Dihydroxy-5-methylcyclohexa-2,4-dienecarboxylate <=> 2,3-Dihydroxytoluene. Reaction R05309. No gene is listed for this step.

[Reaction sequence 14 (genes listed for only part of it)]
(1) Catechol <=> cis,cis-Muconate. Catechol + Oxygen <=> cis,cis-Muconate (R00817, EC 1.13.11.1). Catalysed by catechol 1,2-dioxygenase: LJ00_09540.
(2) cis,cis-Muconate <=> (S)-5-Oxo-2,5-dihydrofuran-2-acetate. Reaction R06989. No gene is listed for this step.
(3) (S)-5-Oxo-2,5-dihydrofuran-2-acetate <=> 2-Oxo-2,3-dihydrofuran-5-acetate (R06990, EC 5.3.3.4). Catalysed by muconolactone D-isomerase: LJ00_09545, LJ00_20080.
(4) 2-Oxo-2,3-dihydrofuran-5-acetate <=> 3-Oxoadipate. 2-Oxo-2,3-dihydrofuran-5-acetate + H2O <=> 3-Oxoadipate (R02991, EC 3.1.1.24). Catalysed by 3-oxoadipate enol-lactonase: LJ00_09470.

[Reaction sequence 15 (genes listed for only part of it)]
(1) Toluene <=> Benzyl alcohol. Reaction R02550. No gene is listed for this step.
(2) Benzyl alcohol <=> Benzaldehyde. Benzyl alcohol + NAD+ <=> Benzaldehyde + NADH + H+ (R01763, EC 1.1.1.90). Catalysed by aryl-alcohol dehydrogenase: LJ00_10140, LJ00_20050.
(3) Benzaldehyde <=> Benzoate. Benzaldehyde + NAD+ + H2O <=> Benzoate + NADH + H+ (R01419, EC 1.2.1.28). Catalysed by benzaldehyde dehydrogenase (NAD): LJ00_20650.

[Further reactions]
- Acetyl-CoA <=> Malonyl-CoA. ATP + Acetyl-CoA + HCO3- <=> ADP + Orthophosphate + Malonyl-CoA (R00742, EC 6.4.1.2). Catalysed by acetyl-CoA carboxylase biotin carboxyl carrier protein: LJ00_09570; acetyl-CoA/propionyl-CoA/long-chain acyl-CoA carboxylase, biotin carboxylase, biotin carboxyl carrier protein: LJ00_09010; acetyl-CoA/propionyl-CoA carboxylase carboxyl transferase subunit: LJ00_21455.
- 3-Hydroxypropionyl-CoA <=> Propenoyl-CoA. 3-Hydroxypropionyl-CoA <=> Propenoyl-CoA + H2O (R03045, EC 4.2.1.17). Catalysed by enoyl-CoA hydratase: LJ00_05205, LJ00_11575, LJ00_15610, LJ00_23285, LJ00_26095; 3-hydroxyacyl-CoA dehydrogenase / enoyl-CoA hydratase / 3-hydroxybutyryl-CoA epimerase: LJ00_28285.
- Propenoyl-CoA <=> Propanoyl-CoA. Propanoyl-CoA + NADP+ <=> Propenoyl-CoA + NADPH + H+ (R00919, EC 1.3.1.-). Catalysed by acrylyl-CoA reductase (NADPH): LJ00_10365.
- Propanoyl-CoA <=> (S)-Methylmalonyl-CoA. ATP + Propanoyl-CoA + HCO3- <=> ADP + Orthophosphate + (S)-Methylmalonyl-CoA (R01859, EC 6.4.1.3). Catalysed by acetyl-CoA/propionyl-CoA/long-chain acyl-CoA carboxylase, biotin carboxylase, biotin carboxyl carrier protein: LJ00_09010; acetyl-CoA/propionyl-CoA carboxylase carboxyl transferase subunit: LJ00_21455; propionyl-CoA/long-chain acyl-CoA carboxylase carboxyl transferase subunit: LJ00_09040; acyl-CoA carboxylase epsilon subunit: LJ00_09035.
- (S)-Methylmalonyl-CoA <=> (R)-Methylmalonyl-CoA. (R)-Methylmalonyl-CoA <=> (S)-Methylmalonyl-CoA (R02765, EC 5.1.99.1). Catalysed by methylmalonyl-CoA/ethylmalonyl-CoA epimerase: LJ00_24335.
- (R)-Methylmalonyl-CoA <=> Succinyl-CoA (R00833, EC 5.4.99.2). Catalysed by methylmalonyl-CoA mutase: LJ00_15705, LJ00_15710; methylmalonyl-CoA mutase, N-terminal domain: LJ00_24140; methylmalonyl-CoA mutase, C-terminal domain: LJ00_24135.
- 2-Methylfumaryl-CoA <=> 3-Methylfumaryl-CoA (R09283, EC 5.4.1.3). Catalysed by 2-methylfumaryl-CoA isomerase: LJ00_12285.
- 3-Methylfumaryl-CoA <=> (3S)-Citramalyl-CoA. 3-Methylfumaryl-CoA + H2O <=> (3S)-Citramalyl-CoA (R09282, EC 4.2.1.153). Catalysed by 3-methylfumaryl-CoA hydratase: LJ00_09945.
- Crotonoyl-CoA <=> (S)-3-Hydroxybutanoyl-CoA. (S)-3-Hydroxybutanoyl-CoA <=> Crotonoyl-CoA + H2O (R03026, EC 4.2.1.17). Catalysed by enoyl-CoA hydratase: LJ00_05205, LJ00_11575, LJ00_15610, LJ00_23285, LJ00_26095; 3-hydroxyacyl-CoA dehydrogenase / enoyl-CoA hydratase / 3-hydroxybutyryl-CoA epimerase: LJ00_28285.
- (S)-3-Hydroxybutanoyl-CoA <=> Acetoacetyl-CoA. (S)-3-Hydroxybutanoyl-CoA + NAD+ <=> Acetoacetyl-CoA + NADH + H+ (R01975, EC 1.1.1.35). Catalysed by 3-hydroxyacyl-CoA dehydrogenase / enoyl-CoA hydratase / 3-hydroxybutyryl-CoA epimerase: LJ00_28285.
- Acetoacetyl-CoA <=> Acetyl-CoA. 2 Acetyl-CoA <=> CoA + Acetoacetyl-CoA (R00238, EC 2.3.1.16, 2.3.1.9). Catalysed by acetyl-CoA C-acetyltransferase: LJ00_01865, LJ00_09465, LJ00_10990, LJ00_11070, LJ00_11130, LJ00_17945, LJ00_24330, LJ00_26075, LJ00_27295, LJ00_27730, LJ00_28290, LJ00_29290, LJ00_29645, LJ00_29705; acetyl-CoA acyltransferase: LJ00_29645, LJ00_29705, LJ00_14990, LJ00_23905, LJ00_25715.
- (R)-3-Hydroxybutanoyl-CoA <=> Crotonoyl-CoA. (R)-3-Hydroxybutanoyl-CoA <=> Crotonoyl-CoA + H2O (R03027, EC 4.2.1.55). Catalysed by 3-hydroxybutyryl-CoA dehydratase: LJ00_20690.
- (2S)-Ethylmalonyl-CoA <=> (2R)-Ethylmalonyl-CoA (R09979, EC 5.1.99.1). Catalysed by methylmalonyl-CoA/ethylmalonyl-CoA epimerase: LJ00_24335.
- Oxaloacetate + Acetyl-CoA <=> Citrate. Citrate + CoA <=> Acetyl-CoA + H2O + Oxaloacetate (R00351, EC 2.3.3.1, 2.3.3.5). Catalysed by citrate synthase: LJ00_20030, LJ00_28045, LJ00_28065; 2-methylcitrate synthase: LJ00_32850.
- Isocitrate <=> Oxalosuccinate. Isocitrate + NADP+ <=> Oxalosuccinate + NADPH + H+ (R01899, EC 1.1.1.42). Catalysed by isocitrate dehydrogenase: LJ00_08265.
- Oxalosuccinate <=> 2-Oxoglutarate. Oxalosuccinate <=> 2-Oxoglutarate + CO2 (R00268, EC 1.1.1.42). Catalysed by isocitrate dehydrogenase: LJ00_08265.
- 2-Oxoglutarate <=> L-Glutamate. L-Glutamate + NADP+ + H2O <=> 2-Oxoglutarate + Ammonia + NADPH + H+ (R00248, EC 1.4.1.13, 1.4.1.4). Catalysed by glutamate dehydrogenase (NADP+): LJ00_26895; glutamate synthase (NADPH) large chain: LJ00_16035, LJ00_31930; glutamate synthase (NADPH) small chain: gltD (LJ00_16040), gltD (LJ00_31925).
- 5-Aminopentanoate <=> 5-Oxopentanoate. 5-Aminopentanoate + 2-Oxoglutarate <=> 5-Oxopentanoate + L-Glutamate (R02274, EC 2.6.1.48). Catalysed by 4-aminobutyrate aminotransferase / (S)-3-amino-2-methylpropionate transaminase / 5-aminovalerate transaminase: LJ00_02885, LJ00_14725, LJ00_33040.
- 5-Oxopentanoate <=> Glutarate. 5-Oxopentanoate + NAD+ + H2O <=> Glutarate + NADH + H+ (R02401, EC 1.2.1.20). Catalysed by succinate-semialdehyde dehydrogenase / glutarate-semialdehyde dehydrogenase: LJ00_02890, LJ00_12385, LJ00_14965, LJ00_16415, LJ00_27380, LJ00_29235, LJ00_31900, LJ00_33120.
- (S)-2-Hydroxyglutarate <=> 2-Oxoglutarate. (S)-2-Hydroxyglutarate + Quinone <=> 2-Oxoglutarate + Hydroquinone (R12217, EC 1.1.5.13). Catalysed by (S)-2-hydroxyglutarate dehydrogenase: LJ00_06875.
- Glutaryl-CoA <=> Crotonoyl-CoA. Glutaryl-CoA + Electron-transferring flavoprotein <=> Crotonoyl-CoA + Reduced electron-transferring flavoprotein + CO2 (R02488, EC 1.3.8.6). Catalysed by glutaryl-CoA dehydrogenase: LJ00_12275, LJ00_26045, LJ00_33045.
- L-2-Aminoadipate 6-semialdehyde <=> L-2-Aminoadipate (R13037). Catalysed by L-aminoadipate-semialdehyde dehydrogenase: LJ00_08790.
- Glycine <=> L-Serine. 5,10-Methylenetetrahydrofolate + Glycine + H2O <=> Tetrahydrofolate + L-Serine (R00945, EC 2.1.2.1). Catalysed by glycine hydroxymethyltransferase: LJ00_25960.
- Hydroxypyruvate <=> D-Glycerate. D-Glycerate + NAD+ <=> Hydroxypyruvate + NADH + H+ (R01388, EC 1.1.1.26). Catalysed by glyoxylate reductase: LJ00_31140.
- D-Glycerate <=> 2-Phospho-D-glycerate. D-Glycerate + ATP <=> 2-Phospho-D-glycerate + ADP (R08572, EC 2.7.1.165). Catalysed by glycerate 2-kinase: LJ00_12585.
- 2-Phospho-D-glycerate <=> Phosphoenolpyruvate. 2-Phospho-D-glycerate <=> Phosphoenolpyruvate + H2O (R00658, EC 4.2.1.11). Catalysed by enolase 1/2/3: LJ00_26760.
- 2-(1,2-Epoxy-1,2-dihydrophenyl)acetyl-CoA <=> 2-Oxepin-2(3H)-ylideneacetyl-CoA (R09837, EC 5.3.3.18). Catalysed by 2-(1,2-epoxy-1,2-dihydrophenyl)acetyl-CoA isomerase: LJ00_11055, LJ00_21310.
- 3-Oxo-5,6-dehydrosuberyl-CoA <=> 5-Carboxy-2-pentenoyl-CoA. 3-Oxo-5,6-dehydrosuberyl-CoA + CoA <=> 5-Carboxy-2-pentenoyl-CoA + Acetyl-CoA (R09839, EC 2.3.1.223). Catalysed by 2-(1,2-epoxy-1,2-dihydrophenyl)acetyl-CoA isomerase: LJ00_11055, LJ00_21310.
- 5-Carboxy-2-pentenoyl-CoA <=> (3S)-3-Hydroxyadipyl-CoA. 5-Carboxy-2-pentenoyl-CoA + H2O <=> (3S)-3-Hydroxyadipyl-CoA (R06942, EC 4.2.1.17). Catalysed by enoyl-CoA hydratase: LJ00_05205, LJ00_11575, LJ00_15610, LJ00_23285, LJ00_26095; 3-hydroxyacyl-CoA dehydrogenase / enoyl-CoA hydratase / 3-hydroxybutyryl-CoA epimerase: LJ00_28285.
- (3S)-3-Hydroxyadipyl-CoA <=> 3-Oxoadipyl-CoA. (3S)-3-Hydroxyadipyl-CoA + NAD+ <=> 3-Oxoadipyl-CoA + NADH + H+ (R06941, EC 1.1.1.157, 1.1.1.35). Catalysed by 3-hydroxybutyryl-CoA dehydrogenase: LJ00_04530, LJ00_20385, LJ00_20410, LJ00_20415, LJ00_33555; 3-hydroxyacyl-CoA dehydrogenase / enoyl-CoA hydratase / 3-hydroxybutyryl-CoA epimerase: LJ00_28285.
- 3-Oxoadipyl-CoA <=> Succinyl-CoA. Succinyl-CoA + Acetyl-CoA <=> CoA + 3-Oxoadipyl-CoA (R00829, EC 2.3.1.16). Catalysed by acetyl-CoA acyltransferase: LJ00_29645, LJ00_29705, LJ00_14990, LJ00_23905, LJ00_25715.
- 5,10-Methylenetetrahydromethanopterin <=> 5-Methyl-5,6,7,8-tetrahydromethanopterin. 5,10-Methylenetetrahydromethanopterin + Reduced coenzyme F420 <=> 5-Methyl-5,6,7,8-tetrahydromethanopterin + Coenzyme F420 (R04464, EC 1.5.98.2). Catalysed by 5,10-methylenetetrahydromethanopterin reductase: LJ00_10475, LJ00_12225, LJ00_17140.
- Acetate <=> Acetyl-CoA. ATP + Acetate + CoA <=> AMP + Diphosphate + Acetyl-CoA (R00235, EC 6.2.1.1). Catalysed by acetyl-CoA synthetase: LJ00_03560, LJ00_19800, LJ00_27940, LJ00_30555.
- 10-Formyltetrahydrofolate <=> 5,10-Methenyltetrahydrofolate. 5,10-Methenyltetrahydrofolate + H2O <=> 10-Formyltetrahydrofolate + H+ (R01655, EC 3.5.4.9). Catalysed by methylenetetrahydrofolate dehydrogenase (NADP+) / methenyltetrahydrofolate cyclohydrolase: LJ00_08220.
- 5,10-Methenyltetrahydrofolate <=> 5,10-Methylenetetrahydrofolate. 5,10-Methylenetetrahydrofolate + NADP+ <=> 5,10-Methenyltetrahydrofolate + NADPH (R01220, EC 1.5.1.5). Catalysed by methylenetetrahydrofolate dehydrogenase (NADP+) / methenyltetrahydrofolate cyclohydrolase: LJ00_08220.
- Maleic acid <=> Fumarate (R01087, EC 5.2.1.1). Catalysed by maleate isomerase: LJ00_06575, LJ00_12420, LJ00_19835, LJ00_22800.

Name of this pathway: Microbial metabolism in diverse environments - Mycolicibacterium smegmatis MC2 155
KEGG pathway msb01120
Class: Pathway map
